filtered-Reactions.tbl (DriesClose/Validation-PaRMMoSaHN): Entner-Doudoroff pathway II (non-phosphorylative)
Organism: an organism or community that the file does not name
12 reactions and 7 genes.

- GLCN → H2O + 2-keto-3-deoxygluconate in the cytosol. D-gluconate hydro-lyase (2-dehydro-3-deoxy-D-gluconate-forming) (EC 4.2.1.140, 4.2.1.39), encoded by KDHFCO_06695.
- 3-Phospho-D-erythronate ⇌ H2O + Phosphoenol-4-deoxy-3-tetrulosonate in the cytosol. 3-Phospho-D-erythronate hydro-lyase (EC 4.2.1.11), encoded by KDHFCO_01500 or KDHFCO_01505 or KDHFCO_03280.
- ATP + Glycerate → H+ + ADP + 2-Phospho-D-glycerate in the cytosol. ATP:(R)-glycerate 2-phosphotransferase (EC 2.7.1.31), encoded by KDHFCO_08775 or KDHFCO_08780.
- 2-Phospho-D-glycerate ⇌ H2O + Phosphoenolpyruvate in the cytosol. 2-phospho-D-glycerate hydro-lyase (phosphoenolpyruvate-forming) (EC 4.2.1.11), encoded by KDHFCO_01500 or KDHFCO_01505 or KDHFCO_03280.
- H+ + ADP + Phosphoenolpyruvate → Pyruvate + ATP in the cytosol. ATP:pyruvate 2-O-phosphotransferase (EC 2.7.1.40), encoded by KDHFCO_05865.
- H+ + Phosphoenolpyruvate + GDP → Pyruvate + GTP in the cytosol. GTP:pyruvate 2-O-phosphotransferase (EC 2.7.1.40), encoded by KDHFCO_05865.
- H+ + Phosphoenolpyruvate + CDP → Pyruvate + CTP in the cytosol. CTP:pyruvate 2-O-phosphotransferase (EC 2.7.1.40), encoded by KDHFCO_05865.
- H+ + UDP + Phosphoenolpyruvate → Pyruvate + UTP in the cytosol. UTP:pyruvate 2-O-phosphotransferase (EC 2.7.1.40), encoded by KDHFCO_05865.
- H+ + Phosphoenolpyruvate + IDP → Pyruvate + ITP in the cytosol. ITP:pyruvate 2-O-phosphotransferase (EC 2.7.1.40), encoded by KDHFCO_05865.
- H+ + Phosphoenolpyruvate + dADP → Pyruvate + dATP in the cytosol. dATP:pyruvate 2-O-phosphotransferase (EC 2.7.1.40), encoded by KDHFCO_05865.
- H+ + Phosphoenolpyruvate + dGDP → Pyruvate + dGTP in the cytosol. dGTP:pyruvate 2-O-phosphotransferase (EC 2.7.1.40), encoded by KDHFCO_05865.
- H+ + Phosphoenolpyruvate + NDP → Pyruvate + NTP in the cytosol. NTP:pyruvate O2-phosphotransferase (EC 2.7.1.40), encoded by KDHFCO_05865.